blankName (SysBioChalmers/Yarrowia_Multifactor): Aminoacyl-tRNA biosynthesis
Organism: Yarrowia lipolytica CLIB122
29 reactions and 26 genes.

- ATP + L-threonine + tRNA(Thr) + 4.41098 prot_Q6CHF9 -> diphosphate + AMP + Thr-tRNA(Thr)_C14H24NO12PR2(C5H8O6PR)n in the cytoplasm. threonyl-tRNA synthetase, encoded by YALI0A09427g.
- ATP + L-threonine + tRNA(Thr) + 5.05619 prot_Q6C234 -> diphosphate + AMP + Thr-tRNA(Thr)_C14H24NO12PR2(C5H8O6PR)n in the cytoplasm. threonyl-tRNA synthetase, encoded by YALI0F11231g.
- ATP [mitochondrion] + L-threonine [mitochondrion] + tRNA(Thr), mitchondrial [mitochondrion] + 4.41098 prot_Q6CHF9 [cytoplasm] -> diphosphate [mitochondrion] + AMP [mitochondrion] + Thr-tRNA(Thr)_C14H24NO12PR2(C5H8O6PR)n [mitochondrion]. threonyl-tRNA synthetase, encoded by YALI0A09427g.
- ATP [mitochondrion] + L-threonine [mitochondrion] + tRNA(Thr), mitchondrial [mitochondrion] + 5.05619 prot_Q6C234 [cytoplasm] -> diphosphate [mitochondrion] + AMP [mitochondrion] + Thr-tRNA(Thr)_C14H24NO12PR2(C5H8O6PR)n [mitochondrion]. threonyl-tRNA synthetase, encoded by YALI0F11231g.
- ATP + L-tyrosine + tRNA(Tyr) + 2.62669 prot_Q6CBV3 -> diphosphate + AMP + Tyr-tRNA(Tyr) in the cytoplasm. tyrosyl-tRNA synthetase, encoded by YALI0C15224g.
- ATP [mitochondrion] + L-tyrosine [mitochondrion] + tRNA(Tyr), mitchondrial [mitochondrion] + 0.263447 prot_Q6C474 [cytoplasm] -> diphosphate [mitochondrion] + AMP [mitochondrion] + Tyr-tRNA(Tyr) [mitochondrion]. tyrosyl-tRNA synthetase, encoded by YALI0E29139g.
- L-alanine + ATP + tRNA(Ala) + 0.242211 prot_Q6CFS9 -> diphosphate + Ala-tRNA(Ala)_C13H22NO11PR2(C5H8O6PR)n + AMP in the cytoplasm. alanyl-tRNA synthetase, encoded by YALI0B04180g.
- ATP + L-arginine + tRNA(Arg) + 0.34731 prot_Q6C5H6 -> diphosphate + Arg-tRNA(Arg)_C21H33N9O11PR(C5H8O6PR)n + AMP in the cytoplasm. arginyl-tRNA synthetase, encoded by YALI0E17985g.
- L-arginine [mitochondrion] + tRNA(Arg), mitchondrial [mitochondrion] + ATP [mitochondrion] + 0.34731 prot_Q6C5H6 [cytoplasm] -> diphosphate [mitochondrion] + Arg-tRNA(Arg)_C21H33N9O11PR(C5H8O6PR)n [mitochondrion] + AMP [mitochondrion]. arginyl-tRNA synthetase, encoded by YALI0E17985g.
- ATP + L-asparagine + tRNA(Asn) + 1.60441 prot_Q6C6Z7 -> diphosphate + Asn-tRNA(Asn)_C14H23N2O12PR2(C5H8O6PR)n + AMP in the cytoplasm. Asparaginyl-tRNA synthetase, encoded by YALI0E05005g.
- L-asparagine [mitochondrion] + tRNA(Asn), mitchondrial [mitochondrion] + ATP [mitochondrion] + 1.46238 prot_Q6C700 [cytoplasm] -> diphosphate [mitochondrion] + Asn-tRNA(Asn)_C14H23N2O12PR2(C5H8O6PR)n [mitochondrion] + AMP [mitochondrion]. asparaginyl-tRNA synthetase, miotchondrial, encoded by YALI0E04939g.
- ATP + L-aspartate + tRNA(Asp) + 0.859834 prot_Q6C868 -> diphosphate + Asp-tRNA(Asp)_C14H22NO13PR2(C5H8O6PR)n + AMP in the cytoplasm. Aspartyl-tRNA synthetase, encoded by YALI0D22264g.
- L-aspartate [mitochondrion] + tRNA(Asp), mitchondrial [mitochondrion] + ATP [mitochondrion] + 3.01368 prot_Q6C0A5 [cytoplasm] -> diphosphate [mitochondrion] + Asp-tRNA(Asp)_C14H22NO13PR2(C5H8O6PR)n [mitochondrion] + AMP [mitochondrion]. Aspartyl-tRNA synthetase, encoded by YALI0F26433g.
- ATP + L-cysteine + tRNA(Cys) + 0.16349 prot_Q6C909 -> diphosphate + Cys-tRNA(Cys)_C18H26N6O11PSR(C5H8O6PR)n + AMP in the cytoplasm. cysteinyl-tRNA synthetase, encoded by YALI0D15268g.
- L-glutamine + ATP + tRNA(Gln) + 4.61993 prot_Q6CD53 -> diphosphate + Gln-tRNA(Gln)_C20H29N7O12PR(C5H8O6PR)n + AMP in the cytoplasm. glutaminyl-tRNA synthetase, encoded by YALI0C03674g.
- ATP + L-glutamate + tRNA(Glu) + 6.39553 prot_Q6C4A4 -> diphosphate + Glu-tRNA(Glu)_C20H28N6O13PR(C5H8O6PR)n + AMP in the cytoplasm. glutamyl-tRNA synthetase, encoded by YALI0E28468g.
- L-glutamate [mitochondrion] + ATP [mitochondrion] + tRNA(Glu), mitchondrial [mitochondrion] + 7.41351 prot_Q6C5H9 [cytoplasm] -> diphosphate [mitochondrion] + AMP [mitochondrion] + Glu-tRNA(Glu)_C20H28N6O13PR(C5H8O6PR)n [mitochondrion]. glutamyl-tRNA synthetase, encoded by YALI0E17919g.
- ATP + L-glycine + tRNA(Gly) + 5.83282 prot_Q6C5W5 -> diphosphate + Gly-tRNA(Gly)_C12H20NO11PR2(C5H8O6PR)n + AMP in the cytoplasm. glycyl-tRNA synthetase, encoded by YALI0E14597g.
- ATP + L-histidine + tRNA(His) + 0.419875 prot_Q6C624 -> diphosphate + His-tRNA(His)_C16H24N3O11PR2(C5H8O6PR)n + AMP in the cytoplasm. histidyl-tRNA synthetase, encoded by YALI0E13123g.
- ATP [mitochondrion] + L-histidine [mitochondrion] + tRNA(His), mitchondrial [mitochondrion] + 0.419875 prot_Q6C624 [cytoplasm] -> diphosphate [mitochondrion] + AMP [mitochondrion] + His-tRNA(His)_C16H24N3O11PR2(C5H8O6PR)n [mitochondrion]. histidyl-tRNA synthetase, encoded by YALI0E13123g.
- ATP + L-lysine + tRNA(Lys) + 0.406182 prot_Q6C1H2 -> diphosphate + Lys-tRNA(Lys) + AMP in the cytoplasm. lysyl-tRNA synthetase, encoded by YALI0F16291g.
- ATP [mitochondrion] + L-lysine [mitochondrion] + tRNA(Lys), mitchondrial [mitochondrion] + 0.373894 prot_Q6C814 [cytoplasm] -> diphosphate [mitochondrion] + AMP [mitochondrion] + Lys-tRNA(Lys) [mitochondrion]. lysyl-tRNA synthetase, encoded by YALI0D23639g.
- ATP + L-methionine + tRNA(Met) + 0.927844 prot_Q6BZY8 -> diphosphate + Met-tRNA(Met)_C20H30N6O11PSR(C5H8O6PR)n + AMP in the cytoplasm. methionyl-tRNA synthetase, encoded by YALI0F29843g.
- ATP [mitochondrion] + L-methionine [mitochondrion] + tRNA(Met), mitchondrial [mitochondrion] + 0.676389 prot_Q6CAE1 [cytoplasm] -> diphosphate [mitochondrion] + AMP [mitochondrion] + Met-tRNA(Met)_C20H30N6O11PSR(C5H8O6PR)n [mitochondrion]. methionyl-tRNA synthetase, encoded by YALI0D03619g.
- ATP + L-phenylalanine + tRNA(Phe) + 0.0306859 prot_Q6C4X4 + 0.0255201 prot_Q6C8V7 -> diphosphate + AMP + Phe-tRNA(Phe)_C19H26NO11PR2(C5H8O6PR)n in the cytoplasm. phenylalanyl-tRNA synthetase, encoded by YALI0E22979g and YALI0D16643g.
- ATP [mitochondrion] + L-phenylalanine [mitochondrion] + tRNA(Phe), mitchondrial [mitochondrion] + 0.0235098 prot_Q6CBI1 [cytoplasm] -> diphosphate [mitochondrion] + AMP [mitochondrion] + Phe-tRNA(Phe)_C19H26NO11PR2(C5H8O6PR)n [mitochondrion]. phenylalanyl-tRNA synthetase, encoded by YALI0C18535g.
- ATP + L-proline + tRNA(Pro) + 0.822242 prot_Q6C6Z6 -> H+_p+1 + diphosphate + AMP + Pro-tRNA(Pro) in the cytoplasm. prolyl-tRNA synthetase, encoded by YALI0E05027g.
- ATP + L-serine + tRNA(Ser) + 3.71866 prot_Q6CFL2 -> diphosphate + AMP + Ser-tRNA(Ser)_C13H22NO12PR2(C5H8O6PR)n in the cytoplasm. seryl-tRNA synthetase, encoded by YALI0B05918g.
- ATP + L-serine + tRNA(Ser) + 3.70983 prot_Q6C350 -> diphosphate + AMP + Ser-tRNA(Ser)_C13H22NO12PR2(C5H8O6PR)n in the cytoplasm. seryl-tRNA synthetase, encoded by YALI0F02629g.